One subsystem of The Consensus Genome-Scale Metabolic Model of Yeast (hongzhonglu/digital_cell_course), a genome-scale metabolic model of Saccharomyces cerevisiae S288C: 6 reactions and 5 genes.

- alpha-D-glucosamine 1-phosphate <-> alpha-D-glucosamine 6-phosphate in the cytoplasm. phosphoglucosamine mutase (EC 5.4.2.3), encoded by PCM1 [YEL058W]. PMID 8174553. KEGG R02060; MetaNetX MNXR102526.
- alpha-D-glucosamine 6-phosphate + H2O -> ammonium + D-fructose 6-phosphate in the cytoplasm. glucosamine-6-phosphate deaminase, no gene assigned. PMID 369615. MetaNetX MNXR125024.
- acetyl-CoA + alpha-D-glucosamine 6-phosphate -> coenzyme A + H+ + N-acetyl-D-glucosamine 6-phosphate in the cytoplasm. N-acetylglucosamine-6-phosphate synthase (EC 2.3.1.4), encoded by GNA1 [YFL017C]. PMID 9867860. KEGG R02058; MetaNetX MNXR95248. alternative MetaNetX ID MNXR124394 (PR #220) | rxnDirection curated (PR #227)
- N-acetyl-D-glucosamine 6-phosphate <-> N-acetyl-alpha-D-glucosamine 1-phosphate in the cytoplasm. phosphoacetylglucosamine mutase (EC 5.4.2.3), encoded by PCM1 [YEL058W]. PMID 8174553. KEGG R08193; MetaNetX MNXR111765.
- NADH + 2 Ferricytochrome b5 <-> H+ + NAD + 2 Ferrocytochrome b5 in the endoplasmic reticulum membrane. NADH:ferricytochrome-b5 oxidoreductase (EC 1.6.2.2), encoded by CBR1 [YIL043C] or PGA3 [YML125C]. KEGG R00100; MetaNetX MNXR106388. added after new annotation (PR #142)
- NADH + 2 Ferricytochrome b5 <-> H+ + NAD + 2 Ferrocytochrome b5 in the mitochondrion. NADH-cytochrome b5 reductase 1 (EC 1.6.2.2) (Microsomal cytochrome b reductase) (P35), encoded by CBR1 [YIL043C] or MCR1 [YKL150W] or PGA3 [YML125C]. KEGG R00100; MetaNetX MNXR106388. added after new annotation (PR #142)

Genes: GNA1, PCM1, CBR1, PGA3, MCR1

Subsystem: Amino sugar and nucleotide sugar metabolism